Iron uptake and metabolism in an organism or community that the file does not name
Subsystem of SRR9219885.asm1 (Gibbons-Lab/2021_microbiome_course_data), a genome-scale metabolic model of an organism or community that the file does not name. It holds 7 reactions and 9 genes.
The model file names no subsystems; reactions are grouped by the subsystem or pathway that their identifiers have in BiGG, VMH, KEGG or MetaCyc, so a group may be only a fragment of its pathway.

1. Iron transport from ferric dicitrate via ABC system  periplasm (FE3DCIT2abcpp)
   ATP [cytosol] + Fe(III)dicitrate [periplasm] + H2O [cytosol] => ADP [cytosol] + Fe(III)dicitrate [cytosol] + H+ [cytosol] + Phosphate [cytosol]
   Genes: k141_34_18 or (k141_19_33 and k141_19_34)

2. Ferric dicitrate chelation (FE3DCITCH)
   2 Citrate + Iron (Fe3+) <=> Fe(III)dicitrate  (cytosol)
   Genes: none (spontaneous)

3. Ferric dicitrate reductase  fmn (FE3DCITR3)
   2 Fe(III)dicitrate + Reduced FMN => 4 Citrate + 2 Fe2+ + FMN C17H19N4O9P + 2 H+  (cytosol)
   Genes: k141_2_26

4. Ferrypioverdine  Pputida specific  Ton dependent transport (FE3PYOVD2tonex)
   Ferrypyoverdine P putida KT2440 specific [extracellular space] + H+ [periplasm] => Ferrypyoverdine P putida KT2440 specific [periplasm] + H+ [cytosol]
   Genes: k141_117_18 and k141_117_19 and k141_254_43

5. Ferrypyoverdine  dissociation reduction  Pputida specific (FE3PYOVDDR2)
   2 Ferrypyoverdine P putida KT2440 specific + Reduced pyrroloquinoline-quinone <=> 2 Fe2+ + 2 H+ + Pyrroloquinoline-quinone + 2 Pyoverdine P putida specific  (periplasm)

6. Pyoverdine export system (PYOVD2tex)
   ATP [cytosol] + H2O [cytosol] + Pyoverdine P putida specific [periplasm] => ADP [cytosol] + H+ [cytosol] + Phosphate [cytosol] + Pyoverdine P putida specific [extracellular space]
   Genes: k141_258_37 and k141_260_22

7. Ferripyoverdine complex formation  P putida KT2440 specific (FE3PYOVDL2)
   Iron (Fe3+) + Pyoverdine P putida specific <=> Ferrypyoverdine P putida KT2440 specific  (extracellular space)
   Genes: none (spontaneous)

Genes: k141_34_18, k141_19_33, k141_19_34, k141_2_26, k141_117_18, k141_117_19, k141_254_43, k141_258_37, k141_260_22